Shewanella oneidensis MR-1 SEED model (ModelSEED/ProjectNotebooks): Mevalonate Branch of Isoprenoid Biosynthesis
Organism: Shewanella oneidensis
9 reactions and 7 genes.

1. 1-Deoxy-D-xylulose-5-phosphate pyruvate-lyase (carboxylating) (rxn03909), EC 2.2.1.7
   Pyruvate + H+ + Glyceraldehyde3-phosphate → CO2 + 1-deoxy-D-xylulose5-phosphate  (cytosol)
   Genes: peg.1413

2. 1-Deoxy-D-xylulose-5-phosphate isomeroreductase (rxn03958), EC 1.1.1.267
   NADP + 2-C-methyl-D-erythritol4-phosphate ⇌ NADPH + H+ + 1-deoxy-D-xylulose5-phosphate  (cytosol)
   Genes: peg.1502

3. isopentenyl-diphosphate:NAD(P)+ oxidoreductase (rxn04113), EC 1.17.1.2
   NADPH + H+ + 1-Hydroxy-2-methyl-2-butenyl 4-diphosphate → H2O + NADP + Isopentenyldiphosphate  (cytosol)
   Genes: peg.3219

4. di-trans,poly-cis-Decaprenyl-diphosphate:isopentenyl-diphosphate (rxn04308), EC 2.5.1.31
   7 Isopentenyldiphosphate + trans,trans,cis-Geranylgeranyl diphosphate → 7 PPi + Bactoprenyl diphosphate  (cytosol)
   Genes: peg.1500

5. Farnesyl diphosphate:Isopentenyl diphosphate farnesyl transferase (rxn03843), EC 2.5.1.-
   Isopentenyldiphosphate + Farnesyldiphosphate → PPi + trans,trans,cis-Geranylgeranyl diphosphate  (cytosol)
   Genes: peg.1500

6. dimethyallyl diphosphate:NADP+ oxidoreductase (rxn04996), EC 1.17.1.2
   NADPH + H+ + 1-Hydroxy-2-methyl-2-butenyl 4-diphosphate → H2O + NADP + DMAPP  (cytosol)
   Genes: peg.3219

7. CTP: 2-C-Methyl-D-erythritol 4-phosphate cytidylyltransferase (rxn03907), EC 2.7.7.60
   CTP + 2-C-methyl-D-erythritol4-phosphate ⇌ PPi + 4--cytidine5-diphospho-2-C-methyl-D-erythritol  (cytosol)
   Genes: peg.3136

8. ATP: 4-(Cytidine 5'-diphospho)-2-C-methyl-D-erythritol (rxn03908), EC 2.7.1.148
   ATP + 4--cytidine5-diphospho-2-C-methyl-D-erythritol ⇌ ADP + 2-phospho-4--cytidine5-diphospho-2-C-methyl-D-erythritol  (cytosol)
   Genes: peg.3485

9. 2-Phospho-4-(cytidine 5'-diphospho)-2-C-methyl-D-erythritol (rxn03910), EC 4.6.1.12
   2-phospho-4--cytidine5-diphospho-2-C-methyl-D-erythritol ⇌ CMP + 2-C-methyl-D-erythritol2-4-cyclodiphosphate  (cytosol)
   Genes: peg.3135